One subsystem of W289_S348.asm1 (Gibbons-Lab/2023_cdiff_venturelli), a genome-scale metabolic model of an organism or community that the file does not name: 5 reactions and 13 genes.
The model file names no subsystems; reactions are grouped by the subsystem or pathway that their identifiers have in BiGG, VMH, KEGG or MetaCyc, so a group may be only a fragment of its pathway.

1. Glutamine synthetase, EC 6.3.1.2
   ATP + L-Glutamate + Ammonium → ADP + L-Glutamine + H+ + Phosphate  (cytosol)
   Genes: W289_S348_k141_6_290

2. Glutaminase, EC 1.4.1.13, 1.4.7.1, 3.5.1.2, 3.5.1.38, 4.3.3.6, 6.3.4.2, 6.3.5.2, 6.3.5.4, 6.3.5.5
   L-Glutamine + H2O → L-Glutamate + Ammonium  (cytosol)
   Genes: W289_S348_k141_14_1 or W289_S348_k141_14_2 or W289_S348_k141_44_101 or W289_S348_k141_44_3 or W289_S348_k141_45_15 or W289_S348_k141_49_2 or W289_S348_k141_49_3 or W289_S348_k141_66_184 or W289_S348_k141_66_44

3. Glutamate dehydrogenase  NAD, EC 1.4.1.2, 1.4.1.3, 1.4.1.4
   L-Glutamate + H2O + Nicotinamide adenine dinucleotide ⇌ 2-Oxoglutarate + H+ + Nicotinamide adenine dinucleotide - reduced + Ammonium  (cytosol)
   Genes: W289_S348_k141_45_33

4. Glutamate synthase  NADH2, EC 1.4.1.14
   2-Oxoglutarate + L-Glutamine + H+ + Nicotinamide adenine dinucleotide - reduced → 2 L-Glutamate + Nicotinamide adenine dinucleotide  (cytosol)
   Genes: W289_S348_k141_44_101 or W289_S348_k141_4_204 or W289_S348_k141_6_286

5. Glutamate synthase (NADPH), EC 1.4.1.13
   2-Oxoglutarate + L-Glutamine + H+ + Nicotinamide adenine dinucleotide phosphate - reduced → 2 L-Glutamate + Nicotinamide adenine dinucleotide phosphate  (cytosol)
   Genes: W289_S348_k141_44_101 or W289_S348_k141_4_204 or W289_S348_k141_6_286

Subsystem: Glutamate metabolism